Lactobacillus_brevis_EW_SEED_model (opencobra/COBRA.papers): genome-scale metabolic model of Levilactobacillus brevis EW
File Lactobacillus_brevis_EW.RAST.fbamodel.sbml in the GitHub repository opencobra/COBRA.papers.

The model has 978 reactions, 1041 metabolites and 573 genes. Metabolites by compartment: cytosol_0 829, extracellular_0 212.
The model file names no subsystems; reactions are grouped by the subsystem or pathway that their identifiers have in BiGG, VMH, KEGG or MetaCyc, so a group may be only a fragment of its pathway.

Subsystems (reactions, genes):
- Reactions with no subsystem: 305, 203
- Transport: 117, 113
- Exchange and demand reactions: 108, 0
- Pyrimidine metabolism: 56, 30
- Purine metabolism: 48, 34
- Fatty acid biosynthesis: 25, 8
- Glycolysis / Gluconeogenesis: 20, 28
- Pentose phosphate pathway: 18, 26
- Lipopolysaccharide biosynthesis: 16, 0
- Porphyrin and chlorophyll metabolism: 15, 3
- Fatty acid elongation: 12, 2
- Pentose and glucuronate interconversions: 12, 16
- Terpenoid backbone biosynthesis: 11, 9
- Alanine, aspartate and glutamate metabolism: 10, 13
- Amino sugar and nucleotide sugar metabolism: 10, 10
- Nicotinate and nicotinamide metabolism: 9, 7
- Arginine and proline metabolism: 9, 11
- Ubiquinone and other terpenoid-quinone biosynthesis: 9, 4
- Starch and sucrose metabolism: 8, 10
- Pantothenate and CoA biosynthesis: 8, 6
- Riboflavin metabolism: 8, 5
- Glycine, serine and threonine metabolism: 8, 5
- Galactose metabolism: 8, 6
- One carbon pool by folate: 7, 4
- Peptidoglycan biosynthesis: 6, 3
- Streptomycin biosynthesis: 6, 6
- Thiamine metabolism: 6, 6
- Pyruvate metabolism: 6, 7
- Glyoxylate and dicarboxylate metabolism: 6, 5
- Cysteine and methionine metabolism: 5, 4
- Glycerolipid metabolism: 5, 11
- Glycerophospholipid metabolism: 5, 5
- Benzoate degradation: 4, 4
- Glutathione metabolism: 3, 4
- Propanoate metabolism: 3, 7
- Valine, leucine and isoleucine degradation: 3, 2
- Lysine biosynthesis: 3, 0
- D-Glutamine and D-glutamate metabolism: 3, 3
- Vitamin B6 metabolism: 2, 1
- Taurine and hypotaurine metabolism: 2, 3
- Inositol phosphate metabolism: 2, 1
- Fatty Acid Degradation: 2, 2
- Phenylalanine metabolism: 2, 2
- Phenylalanine, tyrosine and tryptophan biosynthesis: 2, 2
- Butanoate metabolism: 2, 1
- Lysine degradation: 2, 1
- Carbon fixation in photosynthetic organisms: 2, 3
- D-Alanine metabolism: 2, 1
- Folate biosynthesis: 2, 1
- glycine betaine biosynthesis IV (from glycine): 2, 0
- Lipid A-core biosynthesis (E. coli K-12): 2, 0
- superpathway of chorismate metabolism: 2, 0
- Biosynthesis of siderophore group nonribosomal peptides: 1, 1
- S-adenosyl-L-methionine cycle I: 1, 1
- (aminomethyl)phosphonate degradation: 1, 1
- poly(ribitol phosphate) wall teichoic acid biosynthesis I (B. subtilis): 1, 1
- glycerol degradation I: 1, 2
- superpathway of phospholipid biosynthesis I (bacteria): 1, 2
- Synthesis and degradation of ketone bodies: 1, 1
- 1,3-propanediol biosynthesis (engineered): 1, 2
- Lipoic acid metabolism: 1, 3
- Nitrogen metabolism: 1, 1
- Histidine metabolism: 1, 1
- rubber biosynthesis: 1, 1
- heterolactic fermentation: 1, 2
- ATP biosynthesis: 1, 5
- Fructose and mannose metabolism: 1, 1
- Citrate cycle (TCA cycle): 1, 1
- superpathway of methylglyoxal degradation: 1, 2
- aerobic respiration I (cytochrome c): 1, 1
- ophiobolin F biosynthesis: 1, 1
- enterobacterial common antigen biosynthesis: 1, 1
- beta-Alanine metabolism: 1, 1
- Methane metabolism: 1, 1
- pentose phosphate pathway (oxidative branch) I: 1, 1
- Xylene degradation: 1, 1
- L-leucine degradation I: 1, 0
- L-isoleucine degradation I: 1, 0
- long-chain fatty acid activation: 1, 0
- Valine, leucine and isoleucine biosynthesis: 1, 0
- D-arabinose degradation II: 1, 0

Biomass reaction GramNegativeBiomass auto biomass: 0.00309647 K+ + 0.00309647 Ubiquinone-8 + 0.427934 L-Alanine + 0.00309647 Riboflavin + 0.010648 Diisoheptadecanoylphosphatidylethanolamine + 0.375389 L-Leucine + 0.00309647 Putrescine + 0.00309647 Ca2+ + 0.010648 Anteisoheptadecanoylcardiolipin (B. subtilis) + 0.00309647 Siroheme + 35.5403 H2O + 0.00309647 Co2+ + 0.50987 Glycine + 0.00309647 NAD + 0.0761465 L-Cysteine + 0.0175275 TTP + 0.0792636 L-Histidine + 0.179456 L-Serine + 0.219088 L-Glutamine + 0.00309647 Mg + 0.00309647 Menaquinone 8 + 0.200831 L-Asparagine + 0.00309647 CoA + 0.0841036 CTP + 0.00309647 TPP + 0.010648 Dianteisoheptadecanoylphosphatidylethanolamine + 0.00309647 Spermidine + 0.00309647 Tetrahydrofolate + 0.0250106 core oligosaccharide lipid A + 0.241799 L-Isoleucine + 0.0250106 Peptidoglycan polymer (n subunits) + 0.010648 phosphatidylethanolamine dioctadecanoyl + 0.135407 GTP + 0.120677 L-Tyrosine + 0.010648 Diisoheptadecanoylphosphatidylglycerol + 0.211073 L-Threonine + 0.00309647 Fe2+ + 0.00309647 NADP + 0.00309647 Sulfate + 0.00309647 5-Methyltetrahydrofolate + 0.00309647 GSH + 0.00309647 Heme + 0.00309647 S-Adenosyl-L-methionine + 0.00309647 Cl- + 0.0145154 dGTP + DNA replication + 0.00309647 Pyridoxal phosphate + 0.00309647 FAD + RNA transcription + 0.200831 L-Aspartate + 40.1102 ATP + 0.00309647 ACP + 0.010648 Dianteisoheptadecanoylphosphatidylglycerol + 0.246697 L-Arginine + 0.154519 L-Phenylalanine + 0.00309647 Mn2+ + 0.0145154 dCTP + 0.0250106 Bactoprenyl diphosphate + 0.010648 Phosphatidylglycerol dioctadecanoyl + 0.00309647 Zn2+ + 0.00309647 Cu2+ + 0.352233 L-Valine + 0.00309647 Calomide + 0.127801 L-Methionine + 0.0472019 L-Tryptophan + Protein biosynthesis + 0.00309647 fe3 + 0.010648 Isoheptadecanoylcardiolipin (B. subtilis) + 0.00309647 2-Demethylmenaquinone 8 + 0.285438 L-Lysine + 0.0908319 UTP + 0.00309647 10-Formyltetrahydrofolate + 0.219088 L-Glutamate + 0.0175275 dATP + 0.184355 L-Proline + 0.010648 Stearoylcardiolipin (B. subtilis) => 0.00309647 Dimethylbenzimidazole + 0.00309647 Cobinamide + 0.0250106 Peptidoglycan polymer (n-1 subunits) + 39.9969 Phosphate + 40 H+ + 0.484604 PPi + 40 ADP + Biomass + 0.00309647 apo-ACP